AGORA2 Campylobacter jejuni subsp jejuni 51037: Citric acid cycle
Organism: Campylobacter jejuni subsp jejuni 51037
19 reactions and 22 genes.

1. succinate dehyrdogenase, EC 1.3.99.1
   FADH2 + Ubiquinone-8 <=> FAD + Ubiquinol-8  (cytosol)
   Genes: (CJE28_RS01455 or CJE28_RS05500) and (CJE28_RS05495 or CJE28_RS01460)

2. aconitase (half-reaction A, Citrate hydro-lyase), EC 4.2.1.3
   Citrate <=> cis-Aconitate + H2O  (cytosol)
   Genes: CJE28_RS07285

3. aconitase (half-reaction B, Isocitrate hydro-lyase), EC 4.2.1.3
   cis-Aconitate + H2O <=> Isocitrate  (cytosol)
   Genes: CJE28_RS07285

4. Isocitrate Dehydrogenase (NADP), EC 1.1.1.42
   Isocitrate + NADP+ => 2-Oxoglutarate + CO2 + NADPH  (cytosol)
   Genes: 889227.3.1342_10.peg or 889227.3.1342_10.peg

5. 2-oxoglutarate synthase (rev), EC 1.2.7.3
   CO2 + Reduced ferredoxin + Succinyl-CoA <=> 2-Oxoglutarate + CoA + Oxidized ferredoxin + H+  (cytosol)
   Genes: CJE28_RS02695 or CJE28_RS02685 or CJE28_RS02690 or CJE28_RS02700

6. citrate synthase, EC 2.3.3.1, 2.3.3.16, 2.3.3.3
   Acetyl-CoA + H2O + Oxaloacetate => Citrate + CoA + H+  (cytosol)

7. Oxaloacetate synthase, reversible, EC 2.3.3.1, 2.3.3.3, 4.1.3.7
   Citrate + CoA + H+ <=> Acetyl-CoA + H2O + Oxaloacetate  (cytosol)
   Genes: 889227.3.364.peg

8. Malate Dehydrogenase, EC 1.1.1.299, 1.1.1.37
   L-malate + NAD+ <=> H+ + NADH + Oxaloacetate  (cytosol)
   Genes: 889227.3.1343_38.peg

9. ITP oxaloacetate carboxy lyase adding ITP phosphoenolpyruvate forming, irreversible
   ITP(3-) + Oxaloacetate => CO2 + IDP(3-) + Phosphoenolpyruvate  (cytosol)
   Genes: CJE28_RS07350

10. phosphoenolpyruvate carboxykinase, EC 4.1.1.49
   ATP + Oxaloacetate => ADP + CO2 + Phosphoenolpyruvate  (cytosol)
   Genes: CJE28_RS00955

11. fumarate reductase, EC 1.3.99.1
   Fumarate + Menaquinol 8 => Menaquinone 8 + Succinate  (cytosol)
   Genes: (CJE28_RS05500 or CJE28_RS01455) or (WP_002861159.1 and unknown genes or ((CJE28_RS01455 or CJE28_RS05500) and (CJE28_RS05495 or CJE28_RS01460))

12. Malate dehydrogenase (menaquinone 8 as acceptor), EC 1.1.5.4
   L-malate + Menaquinone 8 => Menaquinol 8 + Oxaloacetate  (cytosol)
   Genes: 889227.3.1537_40.peg

13. succinate dehydrogenase, EC 1.3.5.2
   FAD + Succinate <=> FADH2 + Fumarate  (cytosol)
   Genes: ((CJE28_RS01460 or CJE28_RS05495) and (CJE28_RS05500 or CJE28_RS01455) and unknown gene) or WP_002861159.1

14. fumarate reductase, EC 1.3.99.1
   Fumarate + Ubiquinol-8 => Ubiquinone-8 + Succinate  (cytosol)

15. succinate dehydrogenase (irreversible), EC 1.3.5.2
   Ubiquinone-8 + Succinate => Fumarate + Ubiquinol-8  (cytosol)

16. Fumarase, EC 4.2.1.2
   Fumarate + H2O <=> L-malate  (cytosol)
   Genes: 889227.3.1035_36.peg or 889227.3.125_36.peg

17. (S)-Malate:FAD oxidoreductase, irreversible
   FAD + L-malate => FADH2 + Oxaloacetate  (cytosol)
   Genes: CJE28_RS01740 or WP_002869934.1

18. Malate dehydrogenase (ubiquinone 8 as acceptor), EC 1.1.5.4
   L-malate + Ubiquinone-8 => Oxaloacetate + Ubiquinol-8  (cytosol)
   Genes: 889227.3.1537_40.peg

19. succinyl-CoA synthetase (ADP-forming), EC 6.2.1.5
   ATP + CoA + Succinate <=> ADP + phosphate + Succinyl-CoA  (cytosol)
   Genes: 889227.3.1344_21.peg or 889227.3.1345_20.peg

Genes: CJE28_RS07285, CJE28_RS05500, CJE28_RS01455, WP_002861159.1, CJE28_RS05495, CJE28_RS01460, 889227.3.1035_36.peg, 889227.3.125_36.peg, 889227.3.1342_10.peg, CJE28_RS01740, WP_002869934.1, 889227.3.1343_38.peg, 889227.3.1537_40.peg, CJE28_RS07350, 889227.3.364.peg, CJE28_RS02695, CJE28_RS02685, CJE28_RS02690, CJE28_RS02700, CJE28_RS00955, 889227.3.1344_21.peg, 889227.3.1345_20.peg